KBase model GCF_001886815.1: Alanine, aspartate and glutamate metabolism
Organism: Caldithrix abyssi DSM 13497
17 reactions and 28 genes.
The model file names no subsystems; reactions are grouped by the subsystem or pathway that their identifiers have in BiGG, VMH, KEGG or MetaCyc, so a group may be only a fragment of its pathway.

reaction | equation | compartment | EC | gene rule | PMID
rxn00509_c0: Succinate-semialdehyde:NADP+ oxidoreductase | H2O + NADP + 4-Oxobutanoate → NADPH + Succinate + 2 H+ | cytosol | 1.2.1.16, 1.2.1.79 | Cabys_RS08800 | -
rxn00262_c0: L-Aspartic acid:oxygen oxidoreductase (deaminating) | H2O + O2 + L-Aspartate → NH3 + H2O2 + Oxaloacetate | cytosol | 1.4.3.16, 1.4.3.2 | Cabys_RS11325 | -
rxn00260_c0: L-Aspartate:2-oxoglutarate aminotransferase | 2-Oxoglutarate + L-Aspartate ⇌ L-Glutamate + Oxaloacetate | cytosol | 2.6.1.1 | Cabys_RS12060 and Cabys_RS15415 and Cabys_RS00545 and Cabys_RS00390 | -
rxn00555_c0: L-glutamine:D-fructose-6-phosphate isomerase (deaminating) | L-Glutamine + D-fructose-6-phosphate ⇌ L-Glutamate + D-Glucosamine phosphate | cytosol | 2.6.1.16 | Cabys_RS00910 | -
rxn00503_c0: (S)-1-pyrroline-5-carboxylate:NAD+ oxidoreductase | 2 H2O + NAD + 1-Pyrroline-5-carboxylate ⇌ NADH + L-Glutamate + H+ | cytosol | 1.5.1.12 | Cabys_RS13365 | -
rxn00182_c0: L-Glutamate:NAD+ oxidoreductase (deaminating) | H2O + NAD + L-Glutamate ⇌ NADH + NH3 + 2-Oxoglutarate + H+ | cytosol | 1.4.1.2, 1.4.1.3, 1.4.1.4 | Cabys_RS05420 and Cabys_RS07240 | -
rxn00184_c0: L-Glutamate:NADP+ oxidoreductase (deaminating) | H2O + NADP + L-Glutamate ⇌ NADPH + NH3 + 2-Oxoglutarate + H+ | cytosol | 1.4.1.3, 1.4.1.4 | Cabys_RS05420 and Cabys_RS07240 and Cabys_RS05405 | -
rxn00085_c0: L-Glutamate:NADP+ oxidoreductase (transaminating) | NADP + 2 L-Glutamate ⇌ NADPH + 2-Oxoglutarate + L-Glutamine + H+ | cytosol | 1.4.1.13 | Cabys_RS08105 and Cabys_RS08100 and Cabys_RS03715 and Cabys_RS03645 and Cabys_RS09925 and Cabys_RS13970 | -
rxn00416_c0: L-aspartate:L-glutamine amido-ligase (AMP-forming) | H2O + ATP + L-Aspartate + L-Glutamine → PPi + AMP + L-Glutamate + 2 H+ + L-Asparagine | cytosol | 6.3.5.4 | Cabys_RS15835 and Cabys_RS09430 and Cabys_RS12715 | -
rxn00187_c0: L-Glutamate:ammonia ligase (ADP-forming) | ATP + NH3 + L-Glutamate → ADP + Phosphate + L-Glutamine + H+ | cytosol | 6.3.1.2 | Cabys_RS09570 or Cabys_RS09705 | -
rxn00189_c0: L-Glutamine amidohydrolase | H2O + L-Glutamine → NH3 + L-Glutamate | cytosol | 3.5.1.2, 3.5.1.38, 6.3.5.4 | Cabys_RS09965 | -
rxn00508_c0: Succinate-semialdehyde:NAD+ oxidoreductase | H2O + NAD + 4-Oxobutanoate → NADH + Succinate + 2 H+ | cytosol | 1.2.1.16, 1.2.1.24 | Cabys_RS08800 | -
rxn00278_c0: L-Alanine:NAD+ oxidoreductase (deaminating) | H2O + NAD + L-Alanine ⇌ NADH + NH3 + Pyruvate + H+ | cytosol | 1.4.1.1 | Cabys_RS11540 | -
rxn01434_c0: L-Citrulline:L-aspartate ligase (AMP-forming) | ATP + L-Aspartate + Citrulline ⇌ PPi + AMP + 2 H+ + L-Argininosuccinate | cytosol | 6.3.4.5 | Cabys_RS08075 | -
rxn00802_c0: 2-(Nomega-L-arginino)succinate arginine-lyase (fumarate-forming) | L-Argininosuccinate ⇌ L-Arginine + Fumarate | cytosol | 4.3.2.1 | Cabys_RS08095 | -
rxn00347_c0: L-Aspartate ammonia-lyase | L-Aspartate ⇌ NH3 + Fumarate | cytosol | 3.5.1.38, 4.3.1.1 | Cabys_RS09775 and Cabys_RS17155 | -
rxn00272_c0: L-Alanine:glyoxylate aminotransferase | L-Alanine + Glyoxalate → Pyruvate + Glycine | cytosol | 2.6.1.44 | - | -

Genes: Cabys_RS08800, Cabys_RS11325, Cabys_RS15835, Cabys_RS09430, Cabys_RS12715, Cabys_RS08095, Cabys_RS00910, Cabys_RS13365, Cabys_RS05420, Cabys_RS07240, Cabys_RS09570, Cabys_RS09705, Cabys_RS09965, Cabys_RS05405, Cabys_RS11540, Cabys_RS12060, Cabys_RS15415, Cabys_RS00545, Cabys_RS00390, Cabys_RS08075, Cabys_RS08105, Cabys_RS08100, Cabys_RS03715, Cabys_RS03645, Cabys_RS09925, Cabys_RS13970, Cabys_RS09775, Cabys_RS17155